Latilactobacillus_curvatus_ELA204023_testmultiplegenomes (TheMEMOLab/SalmonMicrobialGenomeAtlas_SMGA): Purine synthesis
Organism: Latilactobacillus curvatus
13 reactions and 15 genes.

reaction | equation | compartment | EC | gene rule | PMID
adenylsuccinate lyase | N6-(1,2-Dicarboxyethyl)-AMP <-> AMP + Fumarate | cytosol | 4.3.2.2 | (Latilactobacillus_curvatus_ELA204023__testmultiplegenomes.RAST.CDS.1261 or Latilactobacillus_curvatus_ELA204023__testmultiplegenomes.RAST.CDS.668) or (Latilactobacillus_curvatus_ELA204023__testmultiplegenomes.RAST.CDS.668 or Latilactobacillus_curvatus_ELA204023__testmultiplegenomes.RAST.CDS.1261) | -
adenylosuccinate lyase | (S)-2-[5-Amino-1-(5-phospho-D-ribosyl)imidazole-4-carboxamido]succinate <-> 5-Amino-1-(5-Phospho-D-ribosyl)imidazole-4-carboxamide + Fumarate | cytosol | 4.3.2.2 | Latilactobacillus_curvatus_ELA204023__testmultiplegenomes.RAST.CDS.1261 or Latilactobacillus_curvatus_ELA204023__testmultiplegenomes.RAST.CDS.668 | -
Phosphoribosylaminoimidazolecarboxamide Formyltransferase | 10-Formyltetrahydrofolate + 5-Amino-1-(5-Phospho-D-ribosyl)imidazole-4-carboxamide <-> 5-Formamido-1-(5-phospho-D-ribosyl)imidazole-4-carboxamide + 5,6,7,8-Tetrahydrofolate | cytosol | 2.1.2.3 | Latilactobacillus_curvatus_ELA204023__testmultiplegenomes.RAST.CDS.660 | -
IMP Cyclohydrolase | H2O + IMP <-> 5-Formamido-1-(5-phospho-D-ribosyl)imidazole-4-carboxamide | cytosol | 2.1.2.3, 3.5.4.10 | Latilactobacillus_curvatus_ELA204023__testmultiplegenomes.RAST.CDS.660 | -
1-(5-Phosphoribosyl)-5-amino-4-imidazolecarboxamide:pyrophosphate phosphoribosyltransferase | 5-Amino-4-imidazolecarboxyamide + 5-Phospho-alpha-D-ribose 1-diphosphate -> 5-Amino-1-(5-Phospho-D-ribosyl)imidazole-4-carboxamide + H+ + Diphosphate | cytosol | - | Latilactobacillus_curvatus_ELA204023__testmultiplegenomes.RAST.CDS.1192 | -
phosphoribosylaminoimidazole carboxylase (mutase rxn) | 5-amino-1-(5-phospho-D-ribosyl)imidazole-4-carboxylate <-> 5-phosphoribosyl-5-carboxyaminoimidazole | cytosol | 5.4.99.18 | Latilactobacillus_curvatus_ELA204023__testmultiplegenomes.RAST.CDS.670 | -
Glutamine Phosphoribosyldiphosphate Amidotransferase | L-glutamine + H2O + 5-Phospho-alpha-D-ribose 1-diphosphate -> L-glutamate + Diphosphate + 5-Phospho-beta-D-ribosylamine | cytosol | 2.4.2.14 | Latilactobacillus_curvatus_ELA204023__testmultiplegenomes.RAST.CDS.663 | -
phosphoribosylglycinamide synthetase | ATP + Glycine + 5-Phospho-beta-D-ribosylamine -> ADP + N1-(5-Phospho-D-ribosyl)glycinamide + H+ + phosphate | cytosol | - | Latilactobacillus_curvatus_ELA204023__testmultiplegenomes.RAST.CDS.659 | -
phosphoribosylglycinamide formyltransferase, irreversible | 10-Formyltetrahydrofolate + N1-(5-Phospho-D-ribosyl)glycinamide -> N2-Formyl-N1-(5-phospho-D-ribosyl)glycinamide + H+ + 5,6,7,8-Tetrahydrofolate | cytosol | - | Latilactobacillus_curvatus_ELA204023__testmultiplegenomes.RAST.CDS.661 | -
Phosphoribosylformylglycinamidine Synthase | ATP + N2-Formyl-N1-(5-phospho-D-ribosyl)glycinamide + L-glutamine + H2O -> ADP + 2-(Formamido)-N1-(5-phospho-D-ribosyl)acetamidine + L-glutamate + H+ + phosphate | cytosol | 6.3.5.3 | Latilactobacillus_curvatus_ELA204023__testmultiplegenomes.RAST.CDS.665 and Latilactobacillus_curvatus_ELA204023__testmultiplegenomes.RAST.CDS.666 and Latilactobacillus_curvatus_ELA204023__testmultiplegenomes.RAST.CDS.664 | -
phosphoribosylaminoimidazole synthase | ATP + 2-(Formamido)-N1-(5-phospho-D-ribosyl)acetamidine -> ADP + 5-amino-1-(5-phospho-D-ribosyl)imidazole + 2 H+ + phosphate | cytosol | 6.3.3.1 | Latilactobacillus_curvatus_ELA204023__testmultiplegenomes.RAST.CDS.662 | -
phosphoribosylaminoimidazole carboxylase | 5-amino-1-(5-phospho-D-ribosyl)imidazole + ATP + Bicarbonate -> 5-phosphoribosyl-5-carboxyaminoimidazole + ADP + H+ + phosphate | cytosol | 6.3.4.18 | Latilactobacillus_curvatus_ELA204023__testmultiplegenomes.RAST.CDS.669 or Latilactobacillus_curvatus_ELA204023__testmultiplegenomes.RAST.CDS.1262 | -
phosphoribosylaminoimidazolesuccinocarboxamide synthase | 5-amino-1-(5-phospho-D-ribosyl)imidazole-4-carboxylate + L-aspartate + ATP -> (S)-2-[5-Amino-1-(5-phospho-D-ribosyl)imidazole-4-carboxamido]succinate + ADP + H+ + phosphate | cytosol | 6.3.2.6 | Latilactobacillus_curvatus_ELA204023__testmultiplegenomes.RAST.CDS.667 | -